# Glutathione metabolism - Dehalococcoides mccartyi GY50
KEGG pathway dmg00480
Organism: Dehalococcoides mccartyi GY50 (Prokaryotes > Bacteria > Chloroflexota > Dehalococcoides)
Projected from a reference pathway through KEGG orthologs, so not all of it need apply to this organism.
Class: Metabolism > Metabolism of other amino acids

[Reactions]
- gamma-L-Glutamyl-L-cysteine => L-Cysteine + 5-Oxoproline. gamma-L-Glutamyl-L-cysteine <=> 5-Oxoproline + L-Cysteine (R02743, EC 4.3.2.9). Catalysed by gamma-glutamylcyclotransferase: GY50_1283.
- Cys-Gly => Glycine + L-Cysteine. Cys-Gly + H2O <=> L-Cysteine + Glycine (R00899, EC 3.4.11.1). Catalysed by leucyl aminopeptidase: pepA (GY50_0915).
- (5-L-Glutamyl)-L-amino acid <=> 5-Oxoproline + L-Amino acid (R03749, EC 4.3.2.9). Catalysed by gamma-glutamylcyclotransferase: GY50_1283.
- R-S-Cysteinylglycine => S-Substituted L-cysteine + Glycine. R-S-Cysteinylglycine + H2O <=> S-Substituted L-cysteine + Glycine (R04951, EC 3.4.11.1). Catalysed by leucyl aminopeptidase: pepA.
